Model Exported from COBRA Toolbox (lzh0321/dMORP-different-pH): 5. Amino acid metabolism (part 11 of 11)
Organism: an organism or community that the file does not name
1529 reactions and 554 genes.

1391. NAD+ phosphohydrolase (reversible)
   AMP [cytoplasm] + H+ [cytoplasm] + NMN [cytoplasm] + 0.0075054 prot-A0A8B4BS04 [unknownCompartment3] → H2O [cytoplasm] + NAD [cytoplasm]
   Genes: SAMN02745208_01018

1392. adenosine-3',5'-bisphosphate 3'-phosphohydrolase (reversible)
   AMP [cytoplasm] + Phosphate [cytoplasm] + 0.57279 prot-A0A8B4BVN6 [unknownCompartment3] → H2O [cytoplasm] + PAP [cytoplasm]
   Genes: SAMN02745208_02264

1393. putrescine/spermidine ABC transporter
   ATP [cytoplasm] + H2O [cytoplasm] + Spermidine [extracellular] + 0.24168 prot-A0A8B4BV31 [unknownCompartment3] → ADP [cytoplasm] + Phosphate [cytoplasm] + Spermidine [cytoplasm]
   Genes: SAMN02745208_01756

1394. transport of glycerol-3-phosphate
   ATP [cytoplasm] + Glycerol-3-phosphate [extracellular] + H2O [cytoplasm] + 0.235653 prot-A0A8B4BYA1 [unknownCompartment3] → ADP [cytoplasm] + Glycerol-3-phosphate [cytoplasm] + Phosphate [cytoplasm]
   Genes: SAMN02745208_02904

1395. Zn2+ ABC transporter
   ATP [cytoplasm] + H2O [cytoplasm] + Zn2+ [extracellular] + 0.16408 prot-A0A8B4BS86 [unknownCompartment3] → ADP [cytoplasm] + Phosphate [cytoplasm] + Zn2+ [cytoplasm]
   Genes: SAMN02745208_01121

1396. methionine transport
   ATP [cytoplasm] + D-Methionine [extracellular] + H2O [cytoplasm] + 0.177199 prot-A0A8B4BV71 [unknownCompartment3] → ADP [cytoplasm] + D-Methionine [cytoplasm] + Phosphate [cytoplasm]
   Genes: SAMN02745208_02034

1397. methionine transport
   ATP [cytoplasm] + D-Methionine [extracellular] + H2O [cytoplasm] + 0.139454 prot-A0A8B4BVG1 [unknownCompartment3] → ADP [cytoplasm] + D-Methionine [cytoplasm] + Phosphate [cytoplasm]
   Genes: SAMN02745208_02035

1398. methionine transport
   ATP [cytoplasm] + D-Methionine [extracellular] + H2O [cytoplasm] + 0.221675 prot-A0A8B4BVU1 [unknownCompartment3] → ADP [cytoplasm] + D-Methionine [cytoplasm] + Phosphate [cytoplasm]
   Genes: SAMN02745208_02036

1399. methionine transport
   ATP [cytoplasm] + D-Methionine [extracellular] + H2O [cytoplasm] + 0.146731 prot-A0A8B4BWB6 [unknownCompartment3] → ADP [cytoplasm] + D-Methionine [cytoplasm] + Phosphate [cytoplasm]
   Genes: SAMN02745208_02207

1400. L-methionine S-oxide transport
   ATP [cytoplasm] + H2O [cytoplasm] + L-Methionine-S-oxide [extracellular] + 0.177199 prot-A0A8B4BV71 [unknownCompartment3] → ADP [cytoplasm] + L-Methionine-S-oxide [cytoplasm] + Phosphate [cytoplasm]
   Genes: SAMN02745208_02034

1401. L-methionine S-oxide transport
   ATP [cytoplasm] + H2O [cytoplasm] + L-Methionine-S-oxide [extracellular] + 0.139454 prot-A0A8B4BVG1 [unknownCompartment3] → ADP [cytoplasm] + L-Methionine-S-oxide [cytoplasm] + Phosphate [cytoplasm]
   Genes: SAMN02745208_02035

1402. L-methionine S-oxide transport
   ATP [cytoplasm] + H2O [cytoplasm] + L-Methionine-S-oxide [extracellular] + 0.221675 prot-A0A8B4BVU1 [unknownCompartment3] → ADP [cytoplasm] + L-Methionine-S-oxide [cytoplasm] + Phosphate [cytoplasm]
   Genes: SAMN02745208_02036

1403. L-methionine S-oxide transport
   ATP [cytoplasm] + H2O [cytoplasm] + L-Methionine-S-oxide [extracellular] + 0.146731 prot-A0A8B4BWB6 [unknownCompartment3] → ADP [cytoplasm] + L-Methionine-S-oxide [cytoplasm] + Phosphate [cytoplasm]
   Genes: SAMN02745208_02207

1404. copper P1B-ATPase;Cu transporting P-type ATPase;copper-transporting ATPase;Cu-ATPase
   ATP [cytoplasm] + Cu2+ [cytoplasm] + H2O [cytoplasm] + 0.49289 prot-A0A8B4BX10 [unknownCompartment3] → ADP [cytoplasm] + Cu2+ [extracellular] + Phosphate [cytoplasm]
   Genes: SAMN02745208_02474

1405. glycine betaine ABC transporter
   ATP [cytoplasm] + BET [extracellular] + H2O [cytoplasm] + 0.250432 prot-A0A8B4BUQ6 [unknownCompartment3] → ADP [cytoplasm] + BET [cytoplasm] + Phosphate [cytoplasm]
   Genes: SAMN02745208_01952

1406. glycine betaine ABC transporter
   ATP [cytoplasm] + BET [extracellular] + H2O [cytoplasm] + 0.322841 prot-A0A8B4BRX5 [unknownCompartment3] → ADP [cytoplasm] + BET [cytoplasm] + Phosphate [cytoplasm]
   Genes: SAMN02745208_00986

1407. glycine betaine ABC transporter
   ATP [cytoplasm] + BET [extracellular] + H2O [cytoplasm] + 0.20814 prot-A0A8B4BTZ0 [unknownCompartment3] → ADP [cytoplasm] + BET [cytoplasm] + Phosphate [cytoplasm]
   Genes: SAMN02745208_00987

1408. glycine betaine ABC transporter
   ATP [cytoplasm] + BET [extracellular] + H2O [cytoplasm] + 0.136238 prot-A0A8B4BX04 [unknownCompartment3] → ADP [cytoplasm] + BET [cytoplasm] + Phosphate [cytoplasm]
   Genes: SAMN02745208_01951

1409. D-Xylose ketol-isomerase
   Xylose [cytoplasm] + 0.0355169 prot-A0A8B4BVV4 [unknownCompartment3] → D-Xylulose [cytoplasm]
   Genes: SAMN02745208_01471

1410. D-Xylose ketol-isomerase (reversible)
   D-Xylulose [cytoplasm] + 1.06089 prot-A0A8B4BVV4 [unknownCompartment3] → Xylose [cytoplasm]
   Genes: SAMN02745208_01471

1411. ATP:D-xylulose 5-phosphotransferase
   ATP [cytoplasm] + D-Xylulose [cytoplasm] + 0.00236995 prot-A0A8B4BWY1 [unknownCompartment3] → ADP [cytoplasm] + D-Xylulose5-phosphate [cytoplasm]
   Genes: SAMN02745208_02744

1412. xylitol:NAD+ 2-oxidoreductase (D-xylulose-forming) (reversible)
   D-Xylulose [cytoplasm] + H+ [cytoplasm] + NADH [cytoplasm] + 0.155287 prot_standard [unknownCompartment3] → NAD [cytoplasm] + Xylitol [cytoplasm]

1413. xylitol:NAD+ 2-oxidoreductase (D-xylulose-forming)
   NAD [cytoplasm] + Xylitol [cytoplasm] + 0.155287 prot_standard [unknownCompartment3] → D-Xylulose [cytoplasm] + H+ [cytoplasm] + NADH [cytoplasm]

1414. D-altronate hydro-lyase
   D-Altronate [cytoplasm] + 1.47386 prot-A0A8B4BVK4 [unknownCompartment3] → 2-keto-3-deoxygluconate [cytoplasm] + H2O [cytoplasm]
   Genes: SAMN02745208_02111

1415. ATP:2-dehydro-3-deoxy-D-gluconate 6-phosphotransferase
   2-keto-3-deoxygluconate [cytoplasm] + ATP [cytoplasm] + 0.3735 prot-A0A8B4BV84 [unknownCompartment3] → 2-Keto-3-deoxy-6-phosphogluconate [cytoplasm] + ADP [cytoplasm]
   Genes: SAMN02745208_02116

1416. ATP:2-dehydro-3-deoxy-D-gluconate 6-phosphotransferase
   2-keto-3-deoxygluconate [cytoplasm] + ATP [cytoplasm] + 0.38665 prot-A0A8B4BVP8 [unknownCompartment3] → 2-Keto-3-deoxy-6-phosphogluconate [cytoplasm] + ADP [cytoplasm]
   Genes: SAMN02745208_02109

1417. 2-keto-3-deoxy-D-gluconate dehydrogenase;2,5-didehydro-3-deoxy-L-galactonate 5-reductase;2-dehydro-3-deoxy-D-gluconate 5-dehydrogenase
   2-keto-3-deoxygluconate [cytoplasm] + NAD [cytoplasm] + 319.884 prot-A0A8B4BVN8 [unknownCompartment3] → (4S)-4-6-Dihydroxy-2-5-dioxohexanoate [cytoplasm] + H+ [cytoplasm] + NADH [cytoplasm]
   Genes: SAMN02745208_02114

1418. 2-keto-3-deoxy-D-gluconate dehydrogenase;2,5-didehydro-3-deoxy-L-galactonate 5-reductase;2-dehydro-3-deoxy-D-gluconate 5-dehydrogenase (reversible)
   (4S)-4-6-Dihydroxy-2-5-dioxohexanoate [cytoplasm] + H+ [cytoplasm] + NADH [cytoplasm] + 319.884 prot-A0A8B4BVN8 [unknownCompartment3] → 2-keto-3-deoxygluconate [cytoplasm] + NAD [cytoplasm]
   Genes: SAMN02745208_02114

1419. 4-deoxy-L-threo-5-hexosulose-uronate ketol-isomerase;5-dehydro-4-deoxy-D-glucuronate isomerase (reversible)
   (4S)-4-6-Dihydroxy-2-5-dioxohexanoate [cytoplasm] + 0.186453 prot-A0A8B4BXD5 [unknownCompartment3] → 5-Dehydro-4-deoxy-D-glucuronate [cytoplasm]
   Genes: SAMN02745208_02115

1420. 4-deoxy-L-threo-5-hexosulose-uronate ketol-isomerase;5-dehydro-4-deoxy-D-glucuronate isomerase
   5-Dehydro-4-deoxy-D-glucuronate [cytoplasm] + 0.423074 prot-A0A8B4BXD5 [unknownCompartment3] → (4S)-4-6-Dihydroxy-2-5-dioxohexanoate [cytoplasm]
   Genes: SAMN02745208_02115

1421. L-Arabinose ketol-isomerase
   L-Arabinose [cytoplasm] + 0.155287 prot_standard [unknownCompartment3] → L-Ribulose [cytoplasm]

1422. L-Arabinose ketol-isomerase (reversible)
   L-Ribulose [cytoplasm] + 0.155287 prot_standard [unknownCompartment3] → L-Arabinose [cytoplasm]

1423. D-Galacturonate ketol-isomerase
   D-Galacturonate [cytoplasm] + 6.37037 prot-A0A8B4BYQ4 [unknownCompartment3] → D-Tagaturonate [cytoplasm]
   Genes: SAMN02745208_02112

1424. D-Galacturonate ketol-isomerase (reversible)
   D-Tagaturonate [cytoplasm] + 0.0780045 prot-A0A8B4BYQ4 [unknownCompartment3] → D-Galacturonate [cytoplasm]
   Genes: SAMN02745208_02112

1425. D-Altronate:NAD+ 3-oxidoreductase
   D-Tagaturonate [cytoplasm] + H+ [cytoplasm] + NADH [cytoplasm] + 13.5134 prot-A0A8B4BW17 [unknownCompartment3] → D-Altronate [cytoplasm] + NAD [cytoplasm]
   Genes: SAMN02745208_02110

1426. D-Altronate:NAD+ 3-oxidoreductase (reversible)
   D-Altronate [cytoplasm] + NAD [cytoplasm] + 9.28945 prot-A0A8B4BW17 [unknownCompartment3] → D-Tagaturonate [cytoplasm] + H+ [cytoplasm] + NADH [cytoplasm]
   Genes: SAMN02745208_02110

1427. L-Rhamnose ketol-isomerase
   L-Rhamnose [cytoplasm] + 0.155287 prot_standard [unknownCompartment3] → L-Rhamnulose [cytoplasm]

1428. L-Rhamnose ketol-isomerase (reversible)
   L-Rhamnulose [cytoplasm] + 0.155287 prot_standard [unknownCompartment3] → L-Rhamnose [cytoplasm]

1429. rhamnose/lyxose:H+?symporter (reversible)
   H+ [cytoplasm] + L-Rhamnose [cytoplasm] → H+ [extracellular] + L-Rhamnose [extracellular]

1430. rhamnose/lyxose:H+?symporter
   H+ [extracellular] + L-Rhamnose [extracellular] → H+ [cytoplasm] + L-Rhamnose [cytoplasm]

1431. ATP:L-rhamnulose 1-phosphotransferase
   ATP [cytoplasm] + L-Rhamnulose [cytoplasm] + 0.155287 prot_standard [unknownCompartment3] → ADP [cytoplasm] + L-Rhamnulose-1-phosphate [cytoplasm]

1432. trans-4-Hydroxy-L-proline:NAD+ 5-oxidoreductase
   Hydroxyproline [cytoplasm] + NAD [cytoplasm] + 0.00195977 prot-A0A8B4BTN2 [unknownCompartment3] → H+ [cytoplasm] + L-1-Pyrroline-3-hydroxy-5-carboxylate [cytoplasm] + NADH [cytoplasm]
   Genes: SAMN02745208_01420

1433. trans-4-Hydroxy-L-proline:NAD+ 5-oxidoreductase (reversible)
   H+ [cytoplasm] + L-1-Pyrroline-3-hydroxy-5-carboxylate [cytoplasm] + NADH [cytoplasm] + 0.00195977 prot-A0A8B4BTN2 [unknownCompartment3] → Hydroxyproline [cytoplasm] + NAD [cytoplasm]
   Genes: SAMN02745208_01420

1434. trans-4-Hydroxy-L-proline:NAD+ 5-oxidoreductase
   Hydroxyproline [cytoplasm] + NAD [cytoplasm] + 0.00195124 prot-A0A8B4BUR6 [unknownCompartment3] → H+ [cytoplasm] + L-1-Pyrroline-3-hydroxy-5-carboxylate [cytoplasm] + NADH [cytoplasm]
   Genes: SAMN02745208_00777

1435. trans-4-Hydroxy-L-proline:NAD+ 5-oxidoreductase (reversible)
   H+ [cytoplasm] + L-1-Pyrroline-3-hydroxy-5-carboxylate [cytoplasm] + NADH [cytoplasm] + 0.00195124 prot-A0A8B4BUR6 [unknownCompartment3] → Hydroxyproline [cytoplasm] + NAD [cytoplasm]
   Genes: SAMN02745208_00777

1436. L-1-pyrroline-3-hydroxy-5-carboxylate:NAD+ oxidoreductase
   2 H2O [cytoplasm] + L-1-Pyrroline-3-hydroxy-5-carboxylate [cytoplasm] + NAD [cytoplasm] + 0.6335 prot-A0A8B4BPL1 [unknownCompartment3] → 4-Hydroxy-L-glutamate [cytoplasm] + H+ [cytoplasm] + NADH [cytoplasm]
   Genes: SAMN02745208_00182

1437. L-1-pyrroline-3-hydroxy-5-carboxylate:NAD+ oxidoreductase
   2 H2O [cytoplasm] + L-1-Pyrroline-3-hydroxy-5-carboxylate [cytoplasm] + NADP [cytoplasm] + 0.6335 prot-A0A8B4BPL1 [unknownCompartment3] → 4-Hydroxy-L-glutamate [cytoplasm] + H+ [cytoplasm] + NADPH [cytoplasm]
   Genes: SAMN02745208_00182

1438. pyridoxal kinase
   ATP [cytoplasm] + Pyridoxal [cytoplasm] + 0.0624025 prot-A0A8B4BVI3 [unknownCompartment3] → ADP [cytoplasm] + Pyridoxal-phosphate [cytoplasm]
   Genes: SAMN02745208_02072

1439. alcohol dehydrogenase
   NAD [cytoplasm] + Primary-alcohol [cytoplasm] + 0.00210939 prot-A0A8B4BVZ3 [unknownCompartment3] → Aldehyde [cytoplasm] + H+ [cytoplasm] + NADH [cytoplasm]
   Genes: SAMN02745208_01201

1440. alcohol dehydrogenase (reversible)
   Aldehyde [cytoplasm] + H+ [cytoplasm] + NADH [cytoplasm] + 0.00616157 prot-A0A8B4BVZ3 [unknownCompartment3] → NAD [cytoplasm] + Primary-alcohol [cytoplasm]
   Genes: SAMN02745208_01201

1441. beta-ketoadipyl CoA thiolase;3-oxoadipyl-CoA thiolase;beta-ketoadipyl-CoA thiolase;succinyl-CoA:acetyl-CoA C-succinyltransferase
   3-Oxoadipyl-CoA [cytoplasm] + CoA [cytoplasm] + 1.45335 prot-A0A8B4BX50 [unknownCompartment3] → Acetyl-CoA [cytoplasm] + Succinyl-CoA [cytoplasm]
   Genes: SAMN02745208_01581

1442. beta-ketoadipyl CoA thiolase;3-oxoadipyl-CoA thiolase;beta-ketoadipyl-CoA thiolase;succinyl-CoA:acetyl-CoA C-succinyltransferase
   3-Oxoadipyl-CoA [cytoplasm] + CoA [cytoplasm] + 1.46752 prot-A0A8B4BYB3 [unknownCompartment3] → Acetyl-CoA [cytoplasm] + Succinyl-CoA [cytoplasm]
   Genes: SAMN02745208_01978

1443. acrylyl-CoA reductase
   H+ [cytoplasm] + NADPH [cytoplasm] + Propenoyl-CoA [cytoplasm] + 0.749209 prot-A0A8B4BW27 [unknownCompartment3] → NADP [cytoplasm] + Propanoyl-CoA [cytoplasm]
   Genes: SAMN02745208_01231

1444. 3-methylmalate dehydrogenase;beta-methyl-D-malate dehydrogenase
   D-erythro-3-Methylmalate [cytoplasm] + NAD [cytoplasm] + 0.600603 prot-A0A8B4BTW7 [unknownCompartment3] → 2-Oxobutyrate [cytoplasm] + CO2 [cytoplasm] + H+ [cytoplasm] + NADH [cytoplasm]
   Genes: SAMN02745208_00705

1445. D-glucuronate isomerase
   D-Glucuronate [cytoplasm] + 0.0780045 prot-A0A8B4BYQ4 [unknownCompartment3] → D-Fructuronate [cytoplasm]
   Genes: SAMN02745208_02112

1446. D-glucuronate isomerase (reversible)
   D-Fructuronate [cytoplasm] + 0.0780045 prot-A0A8B4BYQ4 [unknownCompartment3] → D-Glucuronate [cytoplasm]
   Genes: SAMN02745208_02112

1447. pyridoxal kinase;pyridoxine kinase
   ATP [cytoplasm] + Pyridoxine [cytoplasm] + 0.0670059 prot-A0A8B4BVI3 [unknownCompartment3] → ADP [cytoplasm] + Pyridoxine-phosphate [cytoplasm]
   Genes: SAMN02745208_02072

1448. all-trans-retinol dehydrogenase
   NAD [cytoplasm] + Retinol [cytoplasm] + 362.212 prot-A0A8B4BVZ3 [unknownCompartment3] → H+ [cytoplasm] + NADH [cytoplasm] + Retinal [cytoplasm]
   Genes: SAMN02745208_01201

1449. all-trans-retinol dehydrogenase (reversible)
   H+ [cytoplasm] + NADH [cytoplasm] + Retinal [cytoplasm] + 362.212 prot-A0A8B4BVZ3 [unknownCompartment3] → NAD [cytoplasm] + Retinol [cytoplasm]
   Genes: SAMN02745208_01201

1450. all-trans-retinol dehydrogenase
   NAD [cytoplasm] + Retinol [cytoplasm] + 415.526 prot-A0A8B4BWX8 [unknownCompartment3] → H+ [cytoplasm] + NADH [cytoplasm] + Retinal [cytoplasm]
   Genes: SAMN02745208_02746

1451. all-trans-retinol dehydrogenase (reversible)
   H+ [cytoplasm] + NADH [cytoplasm] + Retinal [cytoplasm] + 415.526 prot-A0A8B4BWX8 [unknownCompartment3] → NAD [cytoplasm] + Retinol [cytoplasm]
   Genes: SAMN02745208_02746

1452. phenylacetaldehyde dehydrogenase
   H2O [cytoplasm] + NAD [cytoplasm] + Phenylacetaldehyde [cytoplasm] + 0.0185864 prot-A0A8B4BTY1 [unknownCompartment3] → H+ [cytoplasm] + NADH [cytoplasm] + Phenylacetic-acid [cytoplasm]
   Genes: SAMN02745208_00509

1453. phenylacetaldehyde dehydrogenase (reversible)
   H+ [cytoplasm] + NADH [cytoplasm] + Phenylacetic-acid [cytoplasm] + 0.0185864 prot-A0A8B4BTY1 [unknownCompartment3] → H2O [cytoplasm] + NAD [cytoplasm] + Phenylacetaldehyde [cytoplasm]
   Genes: SAMN02745208_00509

1454. RXN-12492 (reversible)
   NH3 [cytoplasm] + Phenylacetic-acid [cytoplasm] + 0.00141002 prot-A0A8B4BS83 [unknownCompartment3] → 2-Phenylacetamide [cytoplasm] + H2O [cytoplasm]
   Genes: SAMN02745208_00898

1455. RXN-12492
   2-Phenylacetamide [cytoplasm] + H2O [cytoplasm] + 0.00141002 prot-A0A8B4BS83 [unknownCompartment3] → NH3 [cytoplasm] + Phenylacetic-acid [cytoplasm]
   Genes: SAMN02745208_00898

1456. RXN-12492 (reversible)
   NH3 [cytoplasm] + Phenylacetic-acid [cytoplasm] + 0.0020647 prot-A0A8B4BWF5 [unknownCompartment3] → 2-Phenylacetamide [cytoplasm] + H2O [cytoplasm]
   Genes: SAMN02745208_01362

1457. RXN-12492
   2-Phenylacetamide [cytoplasm] + H2O [cytoplasm] + 0.0020647 prot-A0A8B4BWF5 [unknownCompartment3] → NH3 [cytoplasm] + Phenylacetic-acid [cytoplasm]
   Genes: SAMN02745208_01362

1458. RXN-12492 (reversible)
   NH3 [cytoplasm] + Phenylacetic-acid [cytoplasm] + 0.00124195 prot-A0A8B4BTR4 [unknownCompartment3] → 2-Phenylacetamide [cytoplasm] + H2O [cytoplasm]
   Genes: SAMN02745208_00438

1459. RXN-12492
   2-Phenylacetamide [cytoplasm] + H2O [cytoplasm] + 0.00124195 prot-A0A8B4BTR4 [unknownCompartment3] → NH3 [cytoplasm] + Phenylacetic-acid [cytoplasm]
   Genes: SAMN02745208_00438

1460. 3-hydroxypropionyl-CoA dehydratase;D-specific acryloyl-CoA hydratase
   3-Hydroxypropionyl-CoA [cytoplasm] + 0.0806916 prot-A0A8B4BUK0 [unknownCompartment3] → H2O [cytoplasm] + Propenoyl-CoA [cytoplasm]
   Genes: SAMN02745208_01776

1461. 3-hydroxypropionyl-CoA dehydratase;D-specific acryloyl-CoA hydratase (reversible)
   H2O [cytoplasm] + Propenoyl-CoA [cytoplasm] + 0.0806916 prot-A0A8B4BUK0 [unknownCompartment3] → 3-Hydroxypropionyl-CoA [cytoplasm]
   Genes: SAMN02745208_01776

1462. butanol dehydrogenase;butyraldehyde reductase
   Butanal [cytoplasm] + H+ [cytoplasm] + NADH [cytoplasm] + 0.572948 prot-A0A8B4BUT8 [unknownCompartment3] → 1-Butanol [cytoplasm] + NAD [cytoplasm]
   Genes: SAMN02745208_01345

1463. butanol dehydrogenase;butyraldehyde reductase (reversible)
   1-Butanol [cytoplasm] + NAD [cytoplasm] + 0.852251 prot-A0A8B4BUT8 [unknownCompartment3] → Butanal [cytoplasm] + H+ [cytoplasm] + NADH [cytoplasm]
   Genes: SAMN02745208_01345

1464. butanol dehydrogenase;butyraldehyde reductase
   Butanal [cytoplasm] + H+ [cytoplasm] + NADH [cytoplasm] + 1.41069 prot-A0A8B4BV24 [unknownCompartment3] → 1-Butanol [cytoplasm] + NAD [cytoplasm]
   Genes: SAMN02745208_01746

1465. butanol dehydrogenase;butyraldehyde reductase (reversible)
   1-Butanol [cytoplasm] + NAD [cytoplasm] + 1.56624 prot-A0A8B4BV24 [unknownCompartment3] → Butanal [cytoplasm] + H+ [cytoplasm] + NADH [cytoplasm]
   Genes: SAMN02745208_01746

1466. butanal reductase;butanol dehydrogenase;butanal reducatase
   Butanal [cytoplasm] + H+ [cytoplasm] + NADPH [cytoplasm] + 0.0577637 prot-A0A8B4BU80 [unknownCompartment3] → 1-Butanol [cytoplasm] + NADP [cytoplasm]
   Genes: SAMN02745208_01710

1467. butanal reductase;butanol dehydrogenase;butanal reducatase (reversible)
   1-Butanol [cytoplasm] + NADP [cytoplasm] + 0.00076566 prot-A0A8B4BU80 [unknownCompartment3] → Butanal [cytoplasm] + H+ [cytoplasm] + NADPH [cytoplasm]
   Genes: SAMN02745208_01710

1468. butanal reductase;butanol dehydrogenase;butanal reducatase
   Butanal [cytoplasm] + H+ [cytoplasm] + NADPH [cytoplasm] + 0.0598154 prot-A0A8B4BXN9 [unknownCompartment3] → 1-Butanol [cytoplasm] + NADP [cytoplasm]
   Genes: SAMN02745208_02707

1469. butanal reductase;butanol dehydrogenase;butanal reducatase (reversible)
   1-Butanol [cytoplasm] + NADP [cytoplasm] + 0.000792855 prot-A0A8B4BXN9 [unknownCompartment3] → Butanal [cytoplasm] + H+ [cytoplasm] + NADPH [cytoplasm]
   Genes: SAMN02745208_02707

1470. (R)-2-methylmalate hydro-lyase (2-methylmaleate-forming)
   (R)-2-Methylmalate [cytoplasm] + 0.0479283 prot-A0A8B4BRP3 [unknownCompartment3] + 0.110133 prot-A0A8B4BUI1 [unknownCompartment3] → 2-Methylmaleate [cytoplasm] + H2O [cytoplasm]
   Genes: SAMN02745208_00703 and SAMN02745208_00704

1471. (R)-2-methylmalate hydro-lyase (2-methylmaleate-forming) (reversible)
   2-Methylmaleate [cytoplasm] + H2O [cytoplasm] + 0.000517541 prot-A0A8B4BRP3 [unknownCompartment3] + 0.00118924 prot-A0A8B4BUI1 [unknownCompartment3] → (R)-2-Methylmalate [cytoplasm]
   Genes: SAMN02745208_00703 and SAMN02745208_00704

1472. beta-methyl-D-malate hydro-lyase (2-methylmaleate-forming)
   2-Methylmaleate [cytoplasm] + H2O [cytoplasm] + 0.000517541 prot-A0A8B4BRP3 [unknownCompartment3] + 0.00118924 prot-A0A8B4BUI1 [unknownCompartment3] → D-erythro-3-Methylmalate [cytoplasm]
   Genes: SAMN02745208_00703 and SAMN02745208_00704

1473. enoyl-CoA hydratase;3-hydroxy-isobutyryl-CoA hydro-lyase
   2-Methylprop-2-enoyl-CoA [cytoplasm] + H2O [cytoplasm] + 0.00136693 prot-A0A8B4BUK0 [unknownCompartment3] → (S)-3-Hydroxyisobutyryl-CoA [cytoplasm]
   Genes: SAMN02745208_01776

1474. enoyl-CoA hydratase;3-hydroxy-isobutyryl-CoA hydro-lyase (reversible)
   (S)-3-Hydroxyisobutyryl-CoA [cytoplasm] + 0.00136693 prot-A0A8B4BUK0 [unknownCompartment3] → 2-Methylprop-2-enoyl-CoA [cytoplasm] + H2O [cytoplasm]
   Genes: SAMN02745208_01776

1475. enoyl-CoA hydratase;3-hydroxy-isobutyryl-CoA hydro-lyase
   2-Methylprop-2-enoyl-CoA [cytoplasm] + H2O [cytoplasm] + 0.00140242 prot-A0A8B4BU05 [unknownCompartment3] → (S)-3-Hydroxyisobutyryl-CoA [cytoplasm]
   Genes: SAMN02745208_00539

1476. enoyl-CoA hydratase;3-hydroxy-isobutyryl-CoA hydro-lyase (reversible)
   (S)-3-Hydroxyisobutyryl-CoA [cytoplasm] + 0.00140242 prot-A0A8B4BU05 [unknownCompartment3] → 2-Methylprop-2-enoyl-CoA [cytoplasm] + H2O [cytoplasm]
   Genes: SAMN02745208_00539

1477. R04594
   H2O [cytoplasm] + alpha-Ribazole-5-phosphate [cytoplasm] + 0.134919 prot-A0A8B4BUV7 [unknownCompartment3] → Phosphate [cytoplasm] + alpha-Ribazole [cytoplasm]
   Genes: SAMN02745208_01912

1478. R04594 (reversible)
   Phosphate [cytoplasm] + alpha-Ribazole [cytoplasm] + 0.210457 prot-A0A8B4BUV7 [unknownCompartment3] → H2O [cytoplasm] + alpha-Ribazole-5-phosphate [cytoplasm]
   Genes: SAMN02745208_01912

1479. trans-3-Chloro-2-propene-1-ol:NAD+ oxidoreductase
   NAD [cytoplasm] + trans-3-Chloro-2-propene-1-ol [cytoplasm] + 0.00210939 prot-A0A8B4BVZ3 [unknownCompartment3] → H+ [cytoplasm] + NADH [cytoplasm] + trans-3-Chloroallyl-aldehyde [cytoplasm]
   Genes: SAMN02745208_01201

1480. trans-3-Chloro-2-propene-1-ol:NAD+ oxidoreductase (reversible)
   H+ [cytoplasm] + NADH [cytoplasm] + trans-3-Chloroallyl-aldehyde [cytoplasm] + 0.00616157 prot-A0A8B4BVZ3 [unknownCompartment3] → NAD [cytoplasm] + trans-3-Chloro-2-propene-1-ol [cytoplasm]
   Genes: SAMN02745208_01201

1481. trans-3-Chloro-2-propene-1-ol:NAD+ oxidoreductase
   NAD [cytoplasm] + trans-3-Chloro-2-propene-1-ol [cytoplasm] + 0.00241987 prot-A0A8B4BWX8 [unknownCompartment3] → H+ [cytoplasm] + NADH [cytoplasm] + trans-3-Chloroallyl-aldehyde [cytoplasm]
   Genes: SAMN02745208_02746

1482. trans-3-Chloro-2-propene-1-ol:NAD+ oxidoreductase (reversible)
   H+ [cytoplasm] + NADH [cytoplasm] + trans-3-Chloroallyl-aldehyde [cytoplasm] + 0.00706848 prot-A0A8B4BWX8 [unknownCompartment3] → NAD [cytoplasm] + trans-3-Chloro-2-propene-1-ol [cytoplasm]
   Genes: SAMN02745208_02746

1483. trans-3-Chloro-2-propene-1-ol:NAD+ oxidoreductase
   NAD [cytoplasm] + trans-3-Chloro-2-propene-1-ol [cytoplasm] + 0.00552031 prot-A0A8B4BUT8 [unknownCompartment3] → H+ [cytoplasm] + NADH [cytoplasm] + trans-3-Chloroallyl-aldehyde [cytoplasm]
   Genes: SAMN02745208_01345

1484. trans-3-Chloro-2-propene-1-ol:NAD+ oxidoreductase (reversible)
   H+ [cytoplasm] + NADH [cytoplasm] + trans-3-Chloroallyl-aldehyde [cytoplasm] + 0.0161249 prot-A0A8B4BUT8 [unknownCompartment3] → NAD [cytoplasm] + trans-3-Chloro-2-propene-1-ol [cytoplasm]
   Genes: SAMN02745208_01345

1485. cis-3-chloro-2-propene-1-ol:NAD+ oxidoreductase
   NAD [cytoplasm] + cis-3-Chloro-2-propene-1-ol [cytoplasm] + 0.00210939 prot-A0A8B4BVZ3 [unknownCompartment3] → H+ [cytoplasm] + NADH [cytoplasm] + cis-3-Chloroallyl-aldehyde [cytoplasm]
   Genes: SAMN02745208_01201

1486. cis-3-chloro-2-propene-1-ol:NAD+ oxidoreductase (reversible)
   H+ [cytoplasm] + NADH [cytoplasm] + cis-3-Chloroallyl-aldehyde [cytoplasm] + 0.00616157 prot-A0A8B4BVZ3 [unknownCompartment3] → NAD [cytoplasm] + cis-3-Chloro-2-propene-1-ol [cytoplasm]
   Genes: SAMN02745208_01201

1487. cis-3-chloro-2-propene-1-ol:NAD+ oxidoreductase
   NAD [cytoplasm] + cis-3-Chloro-2-propene-1-ol [cytoplasm] + 0.00241987 prot-A0A8B4BWX8 [unknownCompartment3] → H+ [cytoplasm] + NADH [cytoplasm] + cis-3-Chloroallyl-aldehyde [cytoplasm]
   Genes: SAMN02745208_02746

1488. cis-3-chloro-2-propene-1-ol:NAD+ oxidoreductase (reversible)
   H+ [cytoplasm] + NADH [cytoplasm] + cis-3-Chloroallyl-aldehyde [cytoplasm] + 0.00706848 prot-A0A8B4BWX8 [unknownCompartment3] → NAD [cytoplasm] + cis-3-Chloro-2-propene-1-ol [cytoplasm]
   Genes: SAMN02745208_02746

1489. cis-3-chloro-2-propene-1-ol:NAD+ oxidoreductase
   NAD [cytoplasm] + cis-3-Chloro-2-propene-1-ol [cytoplasm] + 0.00552031 prot-A0A8B4BUT8 [unknownCompartment3] → H+ [cytoplasm] + NADH [cytoplasm] + cis-3-Chloroallyl-aldehyde [cytoplasm]
   Genes: SAMN02745208_01345

1490. cis-3-chloro-2-propene-1-ol:NAD+ oxidoreductase (reversible)
   H+ [cytoplasm] + NADH [cytoplasm] + cis-3-Chloroallyl-aldehyde [cytoplasm] + 0.0161249 prot-A0A8B4BUT8 [unknownCompartment3] → NAD [cytoplasm] + cis-3-Chloro-2-propene-1-ol [cytoplasm]
   Genes: SAMN02745208_01345

1491. Acylamide aminohydrolase
   Benzamide [cytoplasm] + H2O [cytoplasm] + 0.00853584 prot-A0A8B4BS83 [unknownCompartment3] → Benzoate [cytoplasm] + NH3 [cytoplasm]
   Genes: SAMN02745208_00898

1492. Acylamide aminohydrolase (reversible)
   Benzoate [cytoplasm] + NH3 [cytoplasm] + 0.00141002 prot-A0A8B4BS83 [unknownCompartment3] → Benzamide [cytoplasm] + H2O [cytoplasm]
   Genes: SAMN02745208_00898

1493. Acylamide aminohydrolase
   Benzamide [cytoplasm] + H2O [cytoplasm] + 0.0124991 prot-A0A8B4BWF5 [unknownCompartment3] → Benzoate [cytoplasm] + NH3 [cytoplasm]
   Genes: SAMN02745208_01362

1494. Acylamide aminohydrolase (reversible)
   Benzoate [cytoplasm] + NH3 [cytoplasm] + 0.0020647 prot-A0A8B4BWF5 [unknownCompartment3] → Benzamide [cytoplasm] + H2O [cytoplasm]
   Genes: SAMN02745208_01362

1495. Acylamide aminohydrolase
   Benzamide [cytoplasm] + H2O [cytoplasm] + 0.00751841 prot-A0A8B4BTR4 [unknownCompartment3] → Benzoate [cytoplasm] + NH3 [cytoplasm]
   Genes: SAMN02745208_00438

1496. Acylamide aminohydrolase (reversible)
   Benzoate [cytoplasm] + NH3 [cytoplasm] + 0.00124195 prot-A0A8B4BTR4 [unknownCompartment3] → Benzamide [cytoplasm] + H2O [cytoplasm]
   Genes: SAMN02745208_00438

1497. R06063
   5-Hydroxyisourate [cytoplasm] + H2O [cytoplasm] + 0.155287 prot_standard [unknownCompartment3] → (R)-Allantoin [cytoplasm] + CO2 [cytoplasm]

1498. R06063 (reversible)
   (R)-Allantoin [cytoplasm] + CO2 [cytoplasm] + 0.155287 prot_standard [unknownCompartment3] → 5-Hydroxyisourate [cytoplasm] + H2O [cytoplasm]

1499. 1-hydroxymethylnaphthalene:NAD+ oxidoreductase
   1-Hydroxymethylnaphthalene [cytoplasm] + NAD [cytoplasm] + 0.00210939 prot-A0A8B4BVZ3 [unknownCompartment3] → 1-Naphthaldehyde [cytoplasm] + H+ [cytoplasm] + NADH [cytoplasm]
   Genes: SAMN02745208_01201

1500. 1-hydroxymethylnaphthalene:NAD+ oxidoreductase (reversible)
   1-Naphthaldehyde [cytoplasm] + H+ [cytoplasm] + NADH [cytoplasm] + 0.00616157 prot-A0A8B4BVZ3 [unknownCompartment3] → 1-Hydroxymethylnaphthalene [cytoplasm] + NAD [cytoplasm]
   Genes: SAMN02745208_01201

1501. 1-hydroxymethylnaphthalene:NAD+ oxidoreductase
   1-Hydroxymethylnaphthalene [cytoplasm] + NAD [cytoplasm] + 0.00241987 prot-A0A8B4BWX8 [unknownCompartment3] → 1-Naphthaldehyde [cytoplasm] + H+ [cytoplasm] + NADH [cytoplasm]
   Genes: SAMN02745208_02746

1502. 1-hydroxymethylnaphthalene:NAD+ oxidoreductase (reversible)
   1-Naphthaldehyde [cytoplasm] + H+ [cytoplasm] + NADH [cytoplasm] + 0.00706848 prot-A0A8B4BWX8 [unknownCompartment3] → 1-Hydroxymethylnaphthalene [cytoplasm] + NAD [cytoplasm]
   Genes: SAMN02745208_02746

1503. 1-hydroxymethylnaphthalene:NAD+ oxidoreductase
   1-Hydroxymethylnaphthalene [cytoplasm] + NAD [cytoplasm] + 0.00552031 prot-A0A8B4BUT8 [unknownCompartment3] → 1-Naphthaldehyde [cytoplasm] + H+ [cytoplasm] + NADH [cytoplasm]
   Genes: SAMN02745208_01345

1504. 1-hydroxymethylnaphthalene:NAD+ oxidoreductase (reversible)
   1-Naphthaldehyde [cytoplasm] + H+ [cytoplasm] + NADH [cytoplasm] + 0.0161249 prot-A0A8B4BUT8 [unknownCompartment3] → 1-Hydroxymethylnaphthalene [cytoplasm] + NAD [cytoplasm]
   Genes: SAMN02745208_01345

1505. (2-naphthyl)methanol:NAD+ oxidoreductase
   (2-Naphthyl)methanol [cytoplasm] + NAD [cytoplasm] + 0.00210939 prot-A0A8B4BVZ3 [unknownCompartment3] → 2-Naphthaldehyde [cytoplasm] + H+ [cytoplasm] + NADH [cytoplasm]
   Genes: SAMN02745208_01201

1506. (2-naphthyl)methanol:NAD+ oxidoreductase (reversible)
   2-Naphthaldehyde [cytoplasm] + H+ [cytoplasm] + NADH [cytoplasm] + 0.00616157 prot-A0A8B4BVZ3 [unknownCompartment3] → (2-Naphthyl)methanol [cytoplasm] + NAD [cytoplasm]
   Genes: SAMN02745208_01201

1507. (2-naphthyl)methanol:NAD+ oxidoreductase
   (2-Naphthyl)methanol [cytoplasm] + NAD [cytoplasm] + 0.00241987 prot-A0A8B4BWX8 [unknownCompartment3] → 2-Naphthaldehyde [cytoplasm] + H+ [cytoplasm] + NADH [cytoplasm]
   Genes: SAMN02745208_02746

1508. (2-naphthyl)methanol:NAD+ oxidoreductase (reversible)
   2-Naphthaldehyde [cytoplasm] + H+ [cytoplasm] + NADH [cytoplasm] + 0.00706848 prot-A0A8B4BWX8 [unknownCompartment3] → (2-Naphthyl)methanol [cytoplasm] + NAD [cytoplasm]
   Genes: SAMN02745208_02746

1509. (2-naphthyl)methanol:NAD+ oxidoreductase
   (2-Naphthyl)methanol [cytoplasm] + NAD [cytoplasm] + 0.00552031 prot-A0A8B4BUT8 [unknownCompartment3] → 2-Naphthaldehyde [cytoplasm] + H+ [cytoplasm] + NADH [cytoplasm]
   Genes: SAMN02745208_01345

1510. (2-naphthyl)methanol:NAD+ oxidoreductase (reversible)
   2-Naphthaldehyde [cytoplasm] + H+ [cytoplasm] + NADH [cytoplasm] + 0.0161249 prot-A0A8B4BUT8 [unknownCompartment3] → (2-Naphthyl)methanol [cytoplasm] + NAD [cytoplasm]
   Genes: SAMN02745208_01345

1511. 3-hydroxyadipyl-CoA dehydrogenase
   (3S)-3-Hydroxyadipyl-CoA [cytoplasm] + NAD [cytoplasm] + 0.000194335 prot-A0A8B4BW45 [unknownCompartment3] → 3-Oxoadipyl-CoA [cytoplasm] + H+ [cytoplasm] + NADH [cytoplasm]
   Genes: SAMN02745208_02428

1512. 3-hydroxyadipyl-CoA dehydrogenase (reversible)
   3-Oxoadipyl-CoA [cytoplasm] + H+ [cytoplasm] + NADH [cytoplasm] + 0.0173377 prot-A0A8B4BW45 [unknownCompartment3] → (3S)-3-Hydroxyadipyl-CoA [cytoplasm] + NAD [cytoplasm]
   Genes: SAMN02745208_02428

1513. 3-hydroxyadipyl-CoA dehydrogenase
   (3S)-3-Hydroxyadipyl-CoA [cytoplasm] + NAD [cytoplasm] + 0.000532723 prot-A0A8B4BV79 [unknownCompartment3] → 3-Oxoadipyl-CoA [cytoplasm] + H+ [cytoplasm] + NADH [cytoplasm]
   Genes: SAMN02745208_01977

1514. 3-hydroxyadipyl-CoA dehydrogenase (reversible)
   3-Oxoadipyl-CoA [cytoplasm] + H+ [cytoplasm] + NADH [cytoplasm] + 0.0475272 prot-A0A8B4BV79 [unknownCompartment3] → (3S)-3-Hydroxyadipyl-CoA [cytoplasm] + NAD [cytoplasm]
   Genes: SAMN02745208_01977

1515. 4-(gamma-L-glutamylamino)butanal:NAD+ oxidoreductase
   H2O [cytoplasm] + NAD [cytoplasm] + gamma-Glutamyl-gamma-aminobutyraldehyde [cytoplasm] + 0.0593002 prot-A0A8B4BTY1 [unknownCompartment3] → 4-(L-gamma-Glutamylamino)butanoate [cytoplasm] + H+ [cytoplasm] + NADH [cytoplasm]
   Genes: SAMN02745208_00509

1516. 4-(gamma-L-glutamylamino)butanal:NAD+ oxidoreductase (reversible)
   4-(L-gamma-Glutamylamino)butanoate [cytoplasm] + H+ [cytoplasm] + NADH [cytoplasm] + 0.0593002 prot-A0A8B4BTY1 [unknownCompartment3] → H2O [cytoplasm] + NAD [cytoplasm] + gamma-Glutamyl-gamma-aminobutyraldehyde [cytoplasm]
   Genes: SAMN02745208_00509

1517. gamma-glutamyl-gamma-aminobutyraldehyde dehydrogenase
   H2O [cytoplasm] + NADP [cytoplasm] + gamma-Glutamyl-gamma-aminobutyraldehyde [cytoplasm] + 0.0593002 prot-A0A8B4BTY1 [unknownCompartment3] → 4-(L-gamma-Glutamylamino)butanoate [cytoplasm] + H+ [cytoplasm] + NADPH [cytoplasm]
   Genes: SAMN02745208_00509

1518. gamma-glutamyl-gamma-aminobutyrate hydrolase
   4-(L-gamma-Glutamylamino)butanoate [cytoplasm] + H2O [cytoplasm] + 0.341083 prot-A0A8B4BUY3 [unknownCompartment3] → GABA [cytoplasm] + L-Glutamate [cytoplasm]
   Genes: SAMN02745208_01090

1519. 1,2-epoxyphenylacetyl-CoA isomerase
   2-(1-2-Epoxy-1-2-dihydrophenyl)acetyl-CoA [cytoplasm] + 0.164852 prot-A0A8B4BU05 [unknownCompartment3] → 2-Oxepin-2(3H)-ylideneacetyl-CoA [cytoplasm]
   Genes: SAMN02745208_00539

1520. 1,2-epoxyphenylacetyl-CoA isomerase (reversible)
   2-Oxepin-2(3H)-ylideneacetyl-CoA [cytoplasm] + 29.6881 prot-A0A8B4BU05 [unknownCompartment3] → 2-(1-2-Epoxy-1-2-dihydrophenyl)acetyl-CoA [cytoplasm]
   Genes: SAMN02745208_00539

1521. isopropanol dehydrogenase;propan-2-ol dehydrogenase
   NAD [cytoplasm] + Propan-2-ol [cytoplasm] + 1.82743 prot-A0A8B4BWX8 [unknownCompartment3] → Acetone [cytoplasm] + H+ [cytoplasm] + NADH [cytoplasm]
   Genes: SAMN02745208_02746

1522. isopropanol dehydrogenase;propan-2-ol dehydrogenase (reversible)
   Acetone [cytoplasm] + H+ [cytoplasm] + NADH [cytoplasm] + 0.726231 prot-A0A8B4BWX8 [unknownCompartment3] → NAD [cytoplasm] + Propan-2-ol [cytoplasm]
   Genes: SAMN02745208_02746

1523. Lactose galactohydrolase
   H2O [cytoplasm] + Lactose [cytoplasm] + 0.00335154 prot-A0A8B4BV45 [unknownCompartment3] → Galactose [cytoplasm] + Glucose [cytoplasm]
   Genes: SAMN02745208_01947

1524. pyridoxine 4-dehydrogenase
   NADP [cytoplasm] + Pyridoxine [cytoplasm] + 6.22513 prot-A0A8B4BYA3 [unknownCompartment3] → H+ [cytoplasm] + NADPH [cytoplasm] + Pyridoxal [cytoplasm]
   Genes: SAMN02745208_02929

1525. pyridoxine 4-dehydrogenase (reversible)
   H+ [cytoplasm] + NADPH [cytoplasm] + Pyridoxal [cytoplasm] + 2.21418 prot-A0A8B4BYA3 [unknownCompartment3] → NADP [cytoplasm] + Pyridoxine [cytoplasm]
   Genes: SAMN02745208_02929

1526. D-serine:proton symporter
   D-Serine [extracellular] + H+ [extracellular] + 0.279904 prot-A0A8B4C102 [unknownCompartment3] → D-Serine [cytoplasm] + H+ [cytoplasm]
   Genes: SAMN02745208_02927

1527. D-serine:proton symporter (reversible)
   D-Serine [cytoplasm] + H+ [cytoplasm] + 0.279904 prot-A0A8B4C102 [unknownCompartment3] → D-Serine [extracellular] + H+ [extracellular]
   Genes: SAMN02745208_02927

1528. cellobiose PTS system EIIA component
   H+ [extracellular] + Lactose [extracellular] + 0.0828493 prot-A0A8B4BWD8 [unknownCompartment3] + 0.0675171 prot-A0A8B4BXW8 [unknownCompartment3] + 0.282157 prot-A0A8B4BYK0 [unknownCompartment3] → H+ [cytoplasm] + Lactose [cytoplasm]
   Genes: SAMN02745208_02353 and SAMN02745208_02354 and SAMN02745208_03039

1529. cellobiose PTS system EIIA component (reversible)
   H+ [cytoplasm] + Lactose [cytoplasm] + 0.0828493 prot-A0A8B4BWD8 [unknownCompartment3] + 0.0675171 prot-A0A8B4BXW8 [unknownCompartment3] + 0.282157 prot-A0A8B4BYK0 [unknownCompartment3] → H+ [extracellular] + Lactose [extracellular]
   Genes: SAMN02745208_02353 and SAMN02745208_02354 and SAMN02745208_03039